Alternate Carbon and Nitrogen source, Amines and Polyamines Metabolism in an organism or community that the file does not name
Subsystem of SRR9206349.asm1 (Gibbons-Lab/2021_microbiome_course_data), a genome-scale metabolic model of an organism or community that the file does not name. It holds 9 reactions and 2 genes.
The model file names no subsystems; reactions are grouped by the subsystem or pathway that their identifiers have in BiGG, VMH, KEGG or MetaCyc, so a group may be only a fragment of its pathway.

reaction | equation | compartment | EC | gene rule | PMID
BETALDHy: Betaine-aldehyde dehydrogenase | Betaine aldehyde + H2O + NADP+ => Glycine betaine + 2 H+ + NADPH | cytosol | 1.2.1.8 | - | -
GBDM: Glycine betaine demethylase | Glycine betaine + H2O + O2 => N,N-Dimethylglycine + Formaldehyde + Hydrogen peroxide | cytosol | - | - | -
DMGDH2: Dimethylglycine dehydrogenase | N,N-Dimethylglycine + H2O + NAD+ <=> Formaldehyde + H+ + NADH + Sarcosine | cytosol | - | - | -
SARCOX2: Sarcosine oxidase  tetrahydrofolate dependent | O2 + Sarcosine + 5,6,7,8-Tetrahydrofolate => Glycine + Hydrogen peroxide + 5,10-Methylenetetrahydrofolate | cytosol | - | k141_110_36 | -
CHOLSH: CHOLINE-SULFATASE-RXN | Choline sulfate + H2O => Choline + H+ + Sulfate | cytosol | 3.1.6.6 | k141_176_84 | -
CRNDH: Carnitine 3 dehydrogenase | L-Carnitine + NAD+ => 3 dehydrocarnitine + H+ + NADH | cytosol | - | - | -
OCOAT4: 3 oxoacid CoA transferase  Succinyl CoA dehydrocarnitine | 3 dehydrocarnitine + Succinyl-CoA => 3 dehydrocarnitine coenzyme A + Succinate | cytosol | - | - | -
GLYBACT1r: Glycine betaine CoA C acetyltransferase | CoA + 3 dehydrocarnitine coenzyme A <=> Acetyl-CoA + Glycine betaine coenzyme A | cytosol | - | - | -
GLYBCOAT: Glycine betaine CoA thioesterase | Glycine betaine coenzyme A + H2O => CoA + Glycine betaine + H+ | cytosol | - | - | -